agita_genomic (mishakula-group/Dechloromonas_agitata_GSM): Reactions with no subsystem (part 1 of 2)
Organism: an organism or community that the file does not name
295 reactions and 133 genes.

1. 2-Nitropropane:oxygen 2-oxidoreductase, EC 1.13.12.16, 1.13.11.32
   2 2-Nitropropane-c0 + O2-c0 -> 2 Acetone-c0 + 2 H+-c0 + 2 Nitrite-c0  (cytosol)
   Genes: NZ_KI912532_1_2280257_2281165

2. Ferrocytochrome-c:oxygen oxidoreductase, EC 1.9.3.1
   4 Cytochrome c2+-c0 + 4 H+-c0 + O2-c0 -> 4 Cytochrome c3+-c0 + 2 H2O-c0  (cytosol)
   Genes: NZ_KI912532_1_220454_219897 and NZ_KI912532_1_221964_220603 Closed in the default model.

3. Ubiquinol:ferricytochrome-c oxidoreductase, EC 7.1.1.8, 1.10.2.2
   QH2 + 2 Cytochrome c3+-c0 -> Q + 2 Cytochrome c2+-c0 + 2 H+-c0  (cytosol)
   Genes: NZ_KI912532_1_1839419_1840012 or NZ_KI912532_1_1840082_1841311 or NZ_KI912532_1_2366740_2366252

4. NADH:ubiquinone oxidoreductase, EC 7.1.1.2, 1.6.5.3
   Q + H+-c0 + NADH-c0 -> QH2 + NAD-c0  (cytosol)
   Genes: (NZ_KI912532_1_10857_9613 and NZ_KI912532_1_15520_14618 and (NZ_KI912532_1_19305_18073 or NZ_KI912532_1_1936766_1938547)) or NZ_KI912532_1_1668323_1666776

5. 2-Propyn-1-al:NAD+ oxidoreductase, EC 1.2.1.3, 1.1.1.70
   2-Propyn-1-al + H2O-c0 + NAD-c0 <-> Propynoate + 2 H+-c0 + NADH-c0  (cytosol)
   Genes: NZ_KI912532_1_1338042_1336603 or NZ_KI912532_1_1972421_1970919

6. pyruvate:[dihydrolipoyllysine-residue acetyltransferase]-lipoyllysine 2-oxidoreductase (decarboxylating, acceptor-acetylating), EC 1.2.4.1
   H+-c0 + Lipoamide-c0 + Pyruvate-c0 -> S-Acetyldihydrolipoamide-c0 + CO2-c0  (cytosol)
   Genes: NZ_KI912532_1_1383531_1382638

7. alpha-ketoglutarate decarboxylase, EC 4.1.1.71
   CO2-c0 + Succinatesemialdehyde-thiamindiphosphateanion-c0 -> 2-Oxoglutarate-c0 + H+-c0 + TPP-c0  (cytosol)
   Genes: NZ_KI912532_1_2765873_2767447

8. 2-oxoglutarate:[dihydrolipoyllysine-residue succinyltransferase]-lipoyllysine 2-oxidoreductase (decarboxylating, acceptor-succinylating), EC 1.2.4.2
   2-Oxoglutarate-c0 + H+-c0 + Lipoamide-c0 -> S-Succinyldihydrolipoamide-c0 + CO2-c0  (cytosol)
   Genes: NZ_KI912532_1_2240874_2243702

9. pyruvate ferredoxin oxidoreductase, EC 1.2.7.1
   Acetyl-CoA-c0 + CO2-c0 + 2 Reducedferredoxin-c0 + H+-c0 <-> CoA-c0 + 2 Oxidizedferredoxin-c0 + Pyruvate-c0  (cytosol)

10. Itaconate:CoA ligase (IDP-forming), EC 6.2.1.4
   CoA-c0 + H+-c0 + Itaconate-c0 + ITP-c0 <-> IDP-c0 + Itaconyl-CoA-c0 + Phosphate-c0  (cytosol)
   Genes: NZ_KI912532_1_1792599_1793756 and NZ_KI912532_1_1793771_1794661

11. polyphosphate kinase, EC 2.7.4.1
   ATP-c0 + Phosphate-c0 -> ADP-c0 + PPi-c0  (cytosol)
   Genes: NZ_KI912532_1_3050695_3052746

12. polyphosphate kinase, EC 2.7.4.1
   ATP-c0 + PPi-c0 <-> ADP-c0 + Triphosphate-c0  (cytosol)
   Genes: NZ_KI912532_1_3050695_3052746

13. ATP:branched-chain-fatty-acid 1-phosphotransferase, EC 2.7.2.7, 2.7.2.1, 2.7.2.15, 2.7.2.14
   ATP-c0 + H+-c0 + Isobutyrate-c0 <-> ADP-c0 + 2-Methylpropionyl phosphate  (cytosol)
   Genes: NZ_KI912532_1_1583933_1585129 or NZ_KI912532_1_1933116_1931956 or NZ_KI912532_1_2188125_2186932

14. ATP:deoxynucleoside-phosphate phosphotransferase, EC 2.7.4.12, 2.7.4.13, 2.7.4.9
   ATP-c0 + Deoxynucleoside phosphate <-> ADP-c0 + Deoxynucleoside diphosphate  (cytosol)
   Genes: NZ_KI912532_1_1263520_1264131 or NZ_KI912532_1_2754428_2753820 or NZ_KI912532_1_3307739_3307098

15. heptosyltransferase III (LPS core synthesis)
   ADP-L-glycero-D-manno-heptose-c0 + phospho-heptosyl-heptosyl-kdo2-lipidA-c0 <-> ADP-c0 + heptosyl-phospho-heptosyl-heptosyl-kdo2-lipidA-c0  (cytosol)

16. heptosyltransferase IV (LPS core synthesis)
   ADP-L-glycero-D-manno-heptose-c0 + glucosyl-glucosyl-galactosyl-glucosyl-inner core oligosaccharide lipid A-c0 <-> ADP-c0 + core oligosaccharide lipid A  (cytosol)

17. Bacterial Gram-negative biomass reaction
   0.00394668 10-Formyltetrahydrofolate-c0 [cytosol] + 0.00394668 5-Methyltetrahydrofolate-c0 [cytosol] + 0.00394668 ACP-c0 [cytosol] + 0.00729445 Zn2+-c0 [cytosol] + 0.00394668 Calomide-c0 [cytosol] + 0.487625 L-Alanine-c0 [cytosol] + 0.00394668 S-Adenosyl-L-methionine-c0 [cytosol] + 0.280784 L-Arginine-c0 [cytosol] + 0.228824 L-Asparagine-c0 [cytosol] + 0.228824 L-Aspartate-c0 [cytosol] + 40.1655 ATP-c0 [cytosol] + 0.00729445 Ca2+-c0 [cytosol] + 0.00729445 Cl--c0 [periplasm] + 0.00394668 CoA-c0 [cytosol] + 0.00729445 Co2+-c0 [cytosol] + 0.013799 core oligosaccharide lipid A [cytosol] + 0.013799 Peptidoglycan polymer (n subunits) [cytosol] + 0.0104044 Diisoheptadecanoylphosphatidylethanolamine [cytosol] + 0.0104044 Dianteisoheptadecanoylphosphatidylethanolamine [cytosol] + 0.0104044 Diisoheptadecanoylphosphatidylglycerol [cytosol] + 0.0104044 Dianteisoheptadecanoylphosphatidylglycerol [cytosol] + 0.0104044 Stearoylcardiolipin (B. subtilis) [cytosol] + 0.0104044 Isoheptadecanoylcardiolipin (B. subtilis) [cytosol] + 0.0104044 Anteisoheptadecanoylcardiolipin (B. subtilis) [cytosol] + 0.126318 CTP-c0 [cytosol] + 0.00729445 Cu2+-c0 [cytosol] + 0.0869331 L-Cysteine-c0 [cytosol] + 0.0246833 dATP-c0 [cytosol] + 0.0254861 dCTP-c0 [cytosol] + 0.0254861 dGTP-c0 [cytosol] + 0.013799 Bactoprenyl diphosphate-c0 [cytosol] + 0.0246833 TTP-c0 [cytosol] + 0.00394668 FAD-c0 [cytosol] + 0.00729445 Fe2+-c0 [cytosol] + 0.00729445 fe3-c0 [cytosol] + 0.249808 L-Glutamine-c0 [cytosol] + 0.249808 L-Glutamate-c0 [cytosol] + 0.581552 Glycine-c0 [cytosol] + 0.00394668 GSH-c0 [cytosol] + 0.203372 GTP-c0 [cytosol] + 34.9229 H2O-c0 [cytosol] + 0.0899308 L-Histidine-c0 [cytosol] + 0.275788 L-Isoleucine-c0 [cytosol] + 0.00729445 K+-c0 [cytosol] + 0.427671 L-Leucine-c0 [cytosol] + 0.325749 L-Lysine-c0 [cytosol] + 0.145888 L-Methionine-c0 [cytosol] + 0.00729445 Mg-c0 [cytosol] + 0.00729445 Mn2+-c0 [cytosol] + 0.00394668 NAD-c0 [cytosol] + 0.00394668 NADP-c0 [cytosol] + 0.0104044 phosphatidylethanolamine dioctadecanoyl-c0 [cytosol] + 0.0104044 Phosphatidylglycerol dioctadecanoyl-c0 [cytosol] + 0.175865 L-Phenylalanine-c0 [cytosol] + 0.00394668 Heme-c0 [cytosol] + 0.209839 L-Proline-c0 [cytosol] + 0.00394668 Putrescine-c0 [cytosol] + 0.00394668 Pyridoxal phosphate [cytosol] + 0.00394668 Riboflavin-c0 [cytosol] + 0.204842 L-Serine-c0 [cytosol] + 0.00394668 Siroheme [cytosol] + 0.00729445 Sulfate-c0 [cytosol] + 0.00394668 Spermidine-c0 [cytosol] + 0.00394668 Tetrahydrofolate-c0 [cytosol] + 0.00394668 TPP-c0 [cytosol] + 0.240815 L-Threonine-c0 [cytosol] + 0.0539585 L-Tryptophan-c0 [cytosol] + 0.130899 L-Tyrosine-c0 [cytosol] + 0.136423 UTP-c0 [cytosol] + 0.401691 L-Valine-c0 [cytosol] -> 0.00394668 apo-ACP [cytosol] + 40 ADP-c0 [cytosol] + 0.00394668 Cobinamide [cytosol] + Biomass [cytosol] + 0.013799 Peptidoglycan polymer (n-1 subunits) [cytosol] + 0.00394668 Dimethylbenzimidazole-c0 [cytosol] + 40 H+-c0 [cytosol] + 39.9927 Phosphate-c0 [cytosol] + 0.731928 PPi-c0 [cytosol]

18. Peptidoglycan subunit synthesis
   Peptidoglycan polymer (n-1 subunits) + Undecaprenyl-diphospho-N-acetylmuramoyl--N-acetylglucosamine-L-ala-D-glu-meso-2-6-diaminopimeloyl-D-ala-D-ala-c0 <-> Peptidoglycan polymer (n subunits) + Bactoprenyl diphosphate-c0  (cytosol)

19. 2-Oxoadipate:lipoamde 2-oxidoreductase(decarboxylating and, EC 1.2.4.2
   2-Oxoadipate-c0 + H+-c0 + Lipoamide-c0 -> S-Glutaryldihydrolipoamide-c0 + CO2-c0  (cytosol)
   Genes: NZ_KI912532_1_2240874_2243702

20. Glutaryl-CoA:dihydrolipoamide S-succinyltransferase, EC 2.3.1.61
   Dihydrolipoamide-c0 + Glutaryl-CoA-c0 <-> S-Glutaryldihydrolipoamide-c0 + CoA-c0 + H+-c0  (cytosol)
   Genes: NZ_KI912532_1_2243754_2244965

21. FACOAL170(anteiso), EC 6.2.1.3
   ATP-c0 + CoA-c0 + fa12 -> AMP-c0 + fa12coa + PPi-c0  (cytosol)
   Genes: NZ_KI912532_1_2278586_2280244 or NZ_KI912532_1_615450_613840

22. fatty-acid--CoA ligase (Iso-C16:1), EC 6.2.1.3
   ATP-c0 + CoA-c0 + Fatty acid (Iso-C16-c0 <-> AMP-c0 + Iso-C16:1 CoA + H+-c0 + PPi-c0  (cytosol)
   Genes: NZ_KI912532_1_2278586_2280244 or NZ_KI912532_1_615450_613840

23. fatty-acid--CoA ligase (anteiso-C17:1), EC 6.2.1.3
   ATP-c0 + CoA-c0 + Fatty acid (Anteiso-C17-c0 <-> AMP-c0 + Anteiso-C17:1 CoA + H+-c0 + PPi-c0  (cytosol)
   Genes: NZ_KI912532_1_2278586_2280244 or NZ_KI912532_1_615450_613840

24. fatty-acid--CoA ligase (Iso-C17:1), EC 6.2.1.3
   ATP-c0 + CoA-c0 + Fatty acid (Iso-C17-c0 <-> AMP-c0 + Iso-C17:1 CoA + H+-c0 + PPi-c0  (cytosol)
   Genes: NZ_KI912532_1_2278586_2280244 or NZ_KI912532_1_615450_613840

25. Shikimate:NADP+ 5-oxidoreductase, EC 1.1.1.25
   NADP-c0 + Shikimate-c0 <-> 5-Dehydroshikimate + H+-c0 + NADPH-c0  (cytosol)
   Genes: NZ_KI912532_1_1201954_1202766

26. O-Succinyl-L-homoserine succinate-lyase (adding cysteine), EC 2.5.1.48
   Cystathionine + H+-c0 + Succinate-c0 <-> L-Cysteine-c0 + O-Succinyl-L-homoserine-c0  (cytosol)
   Genes: NZ_KI912532_1_90065_88902

27. O-succinylhomoserine lyase (methanethiol), EC 2.5.1.48
   MTTL-c0 + O-Succinyl-L-homoserine-c0 -> H+-c0 + L-Methionine-c0 + Succinate-c0  (cytosol)
   Genes: NZ_KI912532_1_90065_88902

28. Succinyl-CoA:citramalate CoA-transferase, EC 2.8.3.22, 2.8.3.20
   Citramalate-c0 + H+-c0 + Succinyl-CoA-c0 <-> Citramalyl-CoA + Succinate-c0  (cytosol)
   Genes: NZ_KI912532_1_3487556_3486393

29. succinyl-CoA:3-hydroxy-3-methylglutarate CoA-transferase, EC 2.8.3.13
   Meglutol + Succinyl-CoA-c0 <-> HMG-CoA + Succinate-c0  (cytosol)

30. methyisocitrate lyase, mitochondrial, EC 4.1.3.30
   2-Methylcitrate-c0 <-> Pyruvate-c0 + Succinate-c0  (cytosol)
   Genes: NZ_KI912532_1_3467032_3468309

31. 2-Acetolactate pyruvate-lyase (carboxylating), EC 2.2.1.6, 4.1.3.18
   ALCTT + TPP-c0 <-> 2-Hydroxyethyl-ThPP-c0 + Pyruvate-c0  (cytosol)
   Genes: (NZ_KI912532_1_2337669_2335999 or NZ_KI912532_1_3446286_3444598) and NZ_KI912532_1_3444569_3444081

32. (S)-2-Aceto-2-hydroxybutanoate pyruvate-lyase (carboxylating), EC 2.2.1.6, 4.1.3.18
   2-Hydroxyethyl-ThPP-c0 + 2-Oxobutyrate-c0 <-> 2-Aceto-2-hydroxybutanoate + TPP-c0  (cytosol)
   Genes: (NZ_KI912532_1_2337669_2335999 or NZ_KI912532_1_3446286_3444598) and NZ_KI912532_1_3444569_3444081

33. D-xylulose-5-phosphate:thiamin diphosphate glycolaldehydetransferase, EC 2.2.1.1
   TPP-c0 + D-Xylulose5-phosphate-c0 <-> 2-(1,2-Dihydroxyethyl)-TPP + Glyceraldehyde3-phosphate-c0  (cytosol)
   Genes: NZ_KI912532_1_315123_317075

34. alpha,beta-Dihydroxyethyl-TPP:formaldehyde glycolaldehydetransferase, EC 2.2.1.3
   2-(1,2-Dihydroxyethyl)-TPP + Formaldehyde-c0 -> Glycerone-c0 + TPP-c0  (cytosol)
   Genes: NZ_KI912532_1_315123_317075

35. D-Sedoheptulose-7-phosphate:thiamin diphosphate glycolaldehydetransferase, EC 2.2.1.1
   Sedoheptulose7-phosphate-c0 + TPP-c0 <-> ribose-5-phosphate + 2-(1,2-Dihydroxyethyl)-TPP  (cytosol)
   Genes: NZ_KI912532_1_315123_317075

36. D-Sedoheptulose-7-phosphate:thiamin diphosphate glycolaldehydetransferase, EC 2.2.1.1
   Sedoheptulose7-phosphate-c0 + TPP-c0 <-> 2-(1,2-Dihydroxyethyl)-TPP + alpha-D-Ribose 5-phosphate-c0  (cytosol)
   Genes: NZ_KI912532_1_315123_317075

37. (S)-2-Acetolactate pyruvate-lyase (carboxylating), EC 2.2.1.6, 4.1.3.18
   (S)-2-Acetolactate-c0 + TPP-c0 <-> 2-Hydroxyethyl-ThPP-c0 + Pyruvate-c0  (cytosol)
   Genes: (NZ_KI912532_1_2337669_2335999 or NZ_KI912532_1_3446286_3444598) and NZ_KI912532_1_3444569_3444081

38. 4-oxalcitromalate aldolase, EC 4.1.3.17
   4-oxalcitromalate-c0 <-> Oxaloacetate-c0 + Pyruvate-c0  (cytosol)
   Genes: NZ_KI912532_1_3464322_3464807

39. 2-methyl-branched-chain-acyl-CoA:NAD+ 2-oxidoreductase, EC 1.3.8.5, 1.3.1.52
   Tiglyl-CoA-c0 + H+-c0 + NADH-c0 -> 2-Methylbutyryl-CoA-c0 + NAD-c0  (cytosol)
   Genes: NZ_KI912532_1_786541_787668

40. (S)-2-methylbutanoyl-CoA:oxygen 2,3-oxidoreductase, EC 1.3.8.1
   2 2-Methylbutyryl-CoA-c0 + O2-c0 -> 2 Tiglyl-CoA-c0 + 2 H2O-c0  (cytosol)
   Genes: NZ_KI912532_1_2281221_2282990 or NZ_KI912532_1_3351506_3349803 or NZ_KI912532_1_613753_612047

41. Enoyl-CoA-hydratase-1, EC 4.2.1.17
   Tiglyl-CoA-c0 + H2O-c0 + H+-c0 <-> 3-Hydroxy-2-methyl-butyryl-CoA  (cytosol)
   Genes: NZ_KI912532_1_2270378_2272243

42. 3-hydroxy-2-methylbutyryl-CoA-dehydrogenase, EC 1.1.1.178
   3-Hydroxy-2-methyl-butyryl-CoA + NAD-c0 <-> 2-Methylacetoacetyl-CoA-c0 + 2 H+-c0 + NADH-c0  (cytosol)
   Genes: NZ_KI912532_1_225568_224972

43. Hydrogen selenide:NADP+ oxidoreductase, EC 1.8.1.2
   3 H2O-c0 + 4 NADP-c0 + Selenide-c0 <-> 2 H+-c0 + 4 NADPH-c0 + Selenite-c0  (cytosol)

44. 3alpha,7alpha-Dihydroxy-5beta-cholestan-26-al:NAD+ oxidoreductase, EC 1.2.1.3, 1.1.1.70
   3alpha,7alpha-Dihydroxy-5beta-cholestan-26-al + H2O-c0 + NAD-c0 <-> 3alpha,7alpha-Dihydroxy-5beta-cholestanate + 2 H+-c0 + NADH-c0  (cytosol)
   Genes: NZ_KI912532_1_1338042_1336603 or NZ_KI912532_1_1972421_1970919

45. dTDP-6-deoxy-L-mannose:NADP+ 4-oxidoreductase, EC 1.1.1.133
   GDP-L-rhamnose + NADP-c0 <-> GDP-4-oxo-L-rhamnose + H+-c0 + NADPH-c0  (cytosol)
   Genes: NZ_KI912532_1_2851112_2850240

46. rxn03282, EC 1.1.1.1
   5beta-Cholestane-3alpha,7alpha,26-triol + NAD-c0 <-> 3alpha,7alpha-Dihydroxy-5beta-cholestan-26-al + H+-c0 + NADH-c0  (cytosol)
   Genes: NZ_KI912532_1_1578478_1579611

47. O-Acetylhomoserine succinate-lyase (adding cysteine), EC 2.5.1.48
   O-Acetylhomoserine + Selenocysteine-c0 <-> Acetate-c0 + H+-c0 + Selenocystathionine-c0  (cytosol)
   Genes: NZ_KI912532_1_90065_88902

48. Acyl-CoA:acetate CoA-transferase, EC 2.8.3.1, 2.8.3.8
   Acetate-c0 + Acyl-CoA-c0 -> Acetyl-CoA-c0 + Alkanate + H+-c0  (cytosol)
   Genes: NZ_KI912532_1_441467_439833

49. Acetyl-CoA:hexanoate-CoA transferase, EC 2.8.3.1, 2.8.3.8
   Acetyl-CoA-c0 + Hexanoate-c0 <-> Acetate-c0 + Hexanoyl-CoA  (cytosol)
   Genes: NZ_KI912532_1_441467_439833

50. Plasmenylcholine 2-acylhydrolase, EC 3.1.1.4
   Plasmenylcholine + H2O-c0 <-> 1-Alkenylglycerophosphocholine + Alkanate + H+-c0  (cytosol)
   Genes: NZ_KI912532_1_2505450_2504419

51. Plasmenylcholine 2-acylhydrolase, EC 3.1.1.4
   Plasmenylcholine + H2O-c0 <-> Carboxylic acid-c0 + 1-Alkenylglycerophosphocholine + H+-c0  (cytosol)
   Genes: NZ_KI912532_1_2505450_2504419

52. 2C-methyl-D-erythritol 2,4 cyclodiphosphate dehydratase, EC 1.17.7.3
   2-C-methyl-D-erythritol2-4-cyclodiphosphate-c0 + H+-c0 + NADH-c0 -> 1-Hydroxy-2-methyl-2-butenyl 4-diphosphate-c0 + H2O-c0 + NAD-c0  (cytosol)
   Genes: NZ_KI912532_1_2135620_2136846

53. Cystathionine L-homocysteine-lyase (deaminating), EC 4.4.1.13, 4.4.1.6, 4.4.1.8
   Cystathionine + H2O-c0 -> Homocysteine-c0 + NH3-c0 + Pyruvate-c0  (cytosol)
   Genes: NZ_KI912532_1_3148515_3149783 or NZ_KI912532_1_89963_88911

54. L-homocysteine hydrogen-sulfide-lyase, EC 4.4.1.2
   Homocysteine-c0 <-> 2-Aminobut-2-enoate + H2S-c0 + H+-c0  (cytosol)
   Genes: NZ_KI912532_1_3148536_3149792 or NZ_KI912532_1_89993_88911

55. 2-Aminobut-2-enoate aminohydrolase (spontaneous), EC 4.4.1.2
   2-Aminobut-2-enoate + H2O-c0 -> 2-Oxobutyrate-c0 + NH3-c0  (cytosol)
   Genes: NZ_KI912532_1_3148536_3149792 or NZ_KI912532_1_89936_88902

56. L-Glutamate:ferredoxin oxidoreductase (transaminating), EC 1.4.7.1
   2-Oxoglutarate-c0 + 2 Reducedferredoxin-c0 + L-Glutamine-c0 + 2 H+-c0 -> 2 Oxidizedferredoxin-c0 + 2 L-Glutamate-c0  (cytosol)
   Genes: NZ_KI912532_1_633227_628635

57. methylene tetrahydrofolate reductase (bifurcating)
   5-Methyltetrahydrofolate-c0 + 2 Reducedferredoxin-c0 + 2 NAD-c0 <-> 2 Oxidizedferredoxin-c0 + 5-10-Methylenetetrahydrofolate-c0 + 2 NADH-c0  (cytosol)

58. TMDSf, EC 2.1.1.45
   dUMP-c0 + FMNH2-c0 + 5-10-Methylenetetrahydrofolate-c0 <-> dTMP-c0 + FMN-c0 + H+-c0 + Tetrahydrofolate-c0  (cytosol)
   Genes: NZ_KI912532_1_1518972_1518181

59. sulphite reductase, EC 1.8.7.1
   6 Reducedferredoxin-c0 + 6 H+-c0 + Sulfite-c0 -> 6 Oxidizedferredoxin-c0 + 3 H2O-c0 + H2S-c0  (cytosol)
   Genes: NZ_KI912532_1_2194967_2193306

60. rxn02260, EC 3.1.2.4
   3-Hydroxypropanoyl-CoA-c0 + H2O-c0 -> Hydracrylic acid-c0 + CoA-c0 + 2 H+-c0  (cytosol)
   Genes: NZ_KI912532_1_258952_258188 or NZ_KI912532_1_673748_674509

61. FACOAL170(ISO), EC 6.2.1.3
   ATP-c0 + CoA-c0 + fa11 -> AMP-c0 + fa11coa + PPi-c0  (cytosol)
   Genes: NZ_KI912532_1_2278586_2280244 or NZ_KI912532_1_615450_613840

62. isoheptadecanoyl-glycerol-3-phosphate O-acyltransferase, EC 2.3.1.15
   fa11coa + Glycerol-3-phosphate-c0 -> CoA-c0 + 1-isoheptadecanoyl-sn-glycerol 3-phosphate  (cytosol)

63. 3-ketoacyl-CoA thiolase, EC 2.3.1.16
   3-Oxostearoyl-CoA-c0 + CoA-c0 -> Acetyl-CoA-c0 + H+-c0 + Palmitoyl-CoA-c0  (cytosol)
   Genes: NZ_KI912532_1_2268105_2269373

64. Ferredoxin:NADP+ oxidoreductase, EC 1.18.1.2, 1.6.7.1
   2 Reducedferredoxin-c0 + H+-c0 + NADP-c0 -> 2 Oxidizedferredoxin-c0 + NADPH-c0  (cytosol)
   Genes: NZ_KI912532_1_3016201_3016962

65. (S)-4-Amino-5-oxopentanoate:NADP+ 5-oxidoreductase, EC 1.2.1.41
   L-Glutamyl 1-phosphate + NADPH-c0 -> L-Glutamate1-semialdehyde-c0 + NADP-c0 + Phosphate-c0  (cytosol)
   Genes: NZ_KI912532_1_341802_343052

66. Alditol:NADP+ 1-oxidoreductase, EC 1.1.1.21, 1.1.1.139
   Alditol + NADP-c0 -> Aldose + H+-c0 + NADPH-c0  (cytosol)
   Genes: NZ_KI912532_1_2258826_2259962

67. tRNA-guanine:queuine tRNA-ribosyltransferase, EC 2.4.2.29
   Base Q + tRNA guanine <-> tRNA queuine + Guanine-c0 + H+-c0  (cytosol)
   Genes: NZ_KI912532_1_3593987_3595069

68. Aminoacyl-tRNA aminoacylhydrolase, EC 3.1.1.29
   N-Substituted aminoacyl-tRNA + H2O-c0 <-> tRNA + N-Substituted amino acid + H+-c0  (cytosol)
   Genes: NZ_KI912532_1_1349996_1349421

69. 3-oxoacyl-[acyl-carrier-protein] reductase (n-C12:1), EC 1.1.1.100
   3-oxo-cis-dodec-5-enoyl-[acyl-carrier protein]-c0 + H+-c0 + NADPH-c0 <-> (R)-3-hydroxy-cis-dodec-5-enoyl-[acyl-carrier protein]-c0 + NADP-c0  (cytosol)
   Genes: NZ_KI912532_1_1567951_1567211 or NZ_KI912532_1_2700445_2701182

70. 3-hydroxyacyl-[acyl-carrier-protein] dehydratase (n-C12:1), EC 4.2.1.59, 4.2.1.58, 4.2.1.60, 4.2.1.61
   (R)-3-hydroxy-cis-dodec-5-enoyl-[acyl-carrier protein]-c0 -> H2O-c0 + trans-3-cis-5-dodecenoyl-[acyl-carrier protein]-c0  (cytosol)
   Genes: NZ_KI912532_1_2838980_2838549

71. N-Acetylmuramoyl-Ala amidohydrolase, EC 3.5.1.28, 3.4.19.10
   N-Acetylmuramoyl-Ala + H2O-c0 <-> N-Acetyl-D-muramoate-c0 + L-Alanine-c0  (cytosol)
   Genes: NZ_KI912532_1_3418791_3417523

72. 3-Phospho-D-erythronate hydro-lyase, EC 4.2.1.11
   3-Phospho-D-erythronate <-> Phosphoenol-4-deoxy-3-tetrulosonate + H2O-c0  (cytosol)
   Genes: NZ_KI912532_1_2787620_2786340

73. (3R)-3-Hydroxyacyl-CoA hydro-lyase, EC 4.2.1.17
   (R)-3-Hydroxyacyl-CoA <-> cis-2,3-Dehydroacyl-CoA + H2O-c0  (cytosol)
   Genes: NZ_KI912532_1_2270378_2272243

74. Monocarboxylic acid amide amidohydrolase, EC 3.5.1.4
   Monocarboxylic acid amide + H2O-c0 -> Carboxylic acid-c0 + NH3-c0  (cytosol)
   Genes: NZ_KI912532_1_766202_764763

75. 2'-Deoxyribonucleoside diphosphate:oxidized-thioredoxin 2'-oxidoreductase, EC 1.17.4.1
   2'-Deoxyribonucleoside diphosphate + H2O-c0 + trdox-c0 <-> Ribonucleoside diphosphate + trdrd-c0  (cytosol)
   Genes: NZ_KI912532_1_3023472_3026126 and NZ_KI912532_1_3027192_3028181

76. (3R)-3-Hydroxypalmitoyl-[acyl-carrier protein] hydro-lyase, EC 4.2.1.59, 4.2.1.58, 4.2.1.60, 4.2.1.61
   R-3-hydroxypalmitoyl-acyl-carrierprotein--c0 <-> 2-Hexadecenoyl-[acyl-carrier protein] + H2O-c0  (cytosol)
   Genes: NZ_KI912532_1_2838980_2838549

77. 3-hydroxyacyl-[acyl-carrier-protein] dehydratase (n-C4:0), EC 4.2.1.59, 4.2.1.58, 4.2.1.60, 4.2.1.61
   (R)-3-Hydroxyacyl-[acyl-carrier protein]-c0 <-> But-2-enoyl-[acyl-carrier protein]-c0 + H2O-c0  (cytosol)
   Genes: NZ_KI912532_1_2838980_2838549

78. aldehyde dehydrogenase [NAD(P)+], EC 1.2.1.5
   Butanal-c0 + H2O-c0 + NAD-c0 -> Butyrate-c0 + 2 H+-c0 + NADH-c0  (cytosol)
   Genes: NZ_KI912532_1_1338042_1336594 or NZ_KI912532_1_1972421_1970919

79. 3-oxoacyl-[acyl-carrier-protein] reductase (n-C14:1), EC 1.1.1.100
   3-oxo-cis-myristol-7-eoyl-[acyl-carrier protein]-c0 + H+-c0 + NADPH-c0 <-> (R)-3-hydroxy-cis-myristol-7-eoyl-[acyl-carrier protein]-c0 + NADP-c0  (cytosol)
   Genes: NZ_KI912532_1_1567951_1567211 or NZ_KI912532_1_2700445_2701182

80. 3-hydroxyacyl-[acyl-carrier-protein] dehydratase (n-C14:1), EC 4.2.1.59, 4.2.1.58, 4.2.1.60, 4.2.1.61
   (R)-3-hydroxy-cis-myristol-7-eoyl-[acyl-carrier protein]-c0 -> H2O-c0 + trans-3-cis-7-myristoleoyl-[acyl-carrier protein]-c0  (cytosol)
   Genes: NZ_KI912532_1_2838980_2838549

81. 4-amino-2-methyl-5-phosphomethylpyrimidine synthetase, EC 4.1.99.17
   AIR + H2O-c0 + NAD-c0 -> 4-Amino-5-phosphomethyl-2-methylpyrimidine-c0 + 2 Formate-c0 + 4 H+-c0 + NADH-c0  (cytosol)
   Genes: NZ_KI912532_1_1194385_1196298

82. formate dehydrogenase (hydrogenase), EC 1.17.99.7
   Formate-c0 + H+-c0 -> CO2-c0 + H2-c0  (cytosol)
   Genes: NZ_KI912532_1_1669577_1672087 or NZ_KI912532_1_1843275_1845398

83. phosphoribosylaminoimidazole carboxylase (ATP-dependent), EC 6.3.4.18
   ATP-c0 + CO2-c0 + AIR + H2O-c0 -> 5'-Phosphoribosyl-4-carboxy-5-aminoimidazole-c0 + ADP-c0 + 2 H+-c0 + Phosphate-c0  (cytosol)
   Genes: NZ_KI912532_1_444588_443518

84. 3-oxoacyl-[acyl-carrier-protein] reductase (n-C16:1), EC 1.1.1.100
   3-oxo-cis-palm-9-eoyl-[acyl-carrier protein]-c0 + H+-c0 + NADPH-c0 <-> (R)-3-hydroxy-cis-palm-9-eoyl-[acyl-carrier protein]-c0 + NADP-c0  (cytosol)
   Genes: NZ_KI912532_1_1567951_1567211 or NZ_KI912532_1_2700445_2701182

85. 3-hydroxyacyl-[acyl-carrier-protein] dehydratase (n-C16:1), EC 4.2.1.59, 4.2.1.58, 4.2.1.60, 4.2.1.61
   (R)-3-hydroxy-cis-palm-9-eoyl-[acyl-carrier protein]-c0 -> H2O-c0 + trans-3-cis-9-palmitoleoyl-[acyl-carrier protein]-c0  (cytosol)
   Genes: NZ_KI912532_1_2838980_2838549

86. 3-hydroxyacyl-CoA dehydratase (3-hydroxyoctadecanoyl-CoA), EC 4.2.1.17
   (S)-3-Hydroxyoctadecanoyl-CoA-c0 <-> H2O-c0 + (2E)-Octadecenoyl-CoA-c0  (cytosol)
   Genes: NZ_KI912532_1_2270378_2272243

87. myristoyl-CoA hydrolase, EC 3.1.2.2
   H2O-c0 + Myristoyl-CoA-c0 -> CoA-c0 + Myristic acid + H+-c0  (cytosol)

88. myristate-[acyl-carrier-protein] ligase, EC 6.2.1.20
   ACP-c0 + ATP-c0 + Myristic acid -> AMP-c0 + Myristoyl-ACP + H+-c0 + PPi-c0  (cytosol)
   Genes: NZ_KI912532_1_588056_586215

89. 1-tetradecanoyl-sn-glycerol 3-phosphate O-acyltransferase (n-C14:0), EC 2.3.1.51
   1-tetradecanoyl-sn-glycerol 3-phosphate-c0 + Myristoyl-ACP + H+-c0 <-> ACP-c0 + 1,2-ditetradecanoyl-sn-glycerol 3-phosphate-c0  (cytosol)

90. laurate-[acyl-carrier-protein] ligase, EC 6.2.1.20
   ACP-c0 + ATP-c0 + ddca -> AMP-c0 + Dodecanoyl-ACP + H+-c0 + PPi-c0  (cytosol)
   Genes: NZ_KI912532_1_588056_586215

91. 3-oxoacyl-[acyl-carrier-protein] reductase (n-C18:0), EC 1.1.1.100
   3-Oxooctadecanoyl-[acyl-carrier protein]-c0 + H+-c0 + NADPH-c0 <-> R-3-Hydroxyoctadecanoyl-acyl-carrierprotein--c0 + NADP-c0  (cytosol)
   Genes: NZ_KI912532_1_1567951_1567211 or NZ_KI912532_1_2700445_2701182

92. 3-oxoacyl-[acyl-carrier-protein] reductase (n-C18:1), EC 1.1.1.100
   3-oxo-cis-vacc-11-enoyl-[acyl-carrier protein]-c0 + H+-c0 + NADPH-c0 <-> (R)-3-hydroxy-cis-vacc-11-enoyl-[acyl-carrier protein]-c0 + NADP-c0  (cytosol)
   Genes: NZ_KI912532_1_1567951_1567211 or NZ_KI912532_1_2700445_2701182

93. 3-hydroxyacyl-[acyl-carrier-protein] dehydratase (n-C18:1), EC 4.2.1.59, 4.2.1.58, 4.2.1.60, 4.2.1.61
   (R)-3-hydroxy-cis-vacc-11-enoyl-[acyl-carrier protein]-c0 -> H2O-c0 + trans-3-cis-11-vacceoyl-[acyl-carrier protein]-c0  (cytosol)
   Genes: NZ_KI912532_1_2838980_2838549

94. murein D,D-carboxypeptidase (murein5p5p) (periplasm), EC 3.4.16.4
   H2O-c0 + two linked disacharide pentapeptide murein units (uncrosslinked, middle of chain)-c0 <-> D-Alanine-c0 + two linked disacharide pentapeptide and tetrapeptide murein units (uncrosslinked, middle of chain)-c0  (cytosol)
   Genes: NZ_KI912532_1_1680153_1681781 or NZ_KI912532_1_640403_642646 or NZ_KI912532_1_769234_770976

95. murein D,D-carboxypeptidase (murein5p4p) (periplasm), EC 3.4.16.4
   H2O-c0 + two linked disacharide pentapeptide and tetrapeptide murein units (uncrosslinked, middle of chain)-c0 <-> D-Alanine-c0 + two linked disacharide tetrapeptide murein units (uncrosslinked, middle of chain)-c0  (cytosol)
   Genes: NZ_KI912532_1_1680153_1681781 or NZ_KI912532_1_640403_642646 or NZ_KI912532_1_769234_770976

96. murein D,D-carboxypeptidase (murein5p3p) (periplasm), EC 3.4.16.4
   H2O-c0 + two linked disacharide pentapeptide and tripeptide murein units (uncrosslinked, middle of chain)-c0 <-> D-Alanine-c0 + two linked disacharide tetrapeptide and tripeptide murein units (uncrosslinked, middle of chain)-c0  (cytosol)
   Genes: NZ_KI912532_1_1680153_1681781 or NZ_KI912532_1_640403_642646 or NZ_KI912532_1_769234_770976

97. murein L,D-carboxypeptidase (murein4p4p) (periplasm), EC 3.4.17.13
   H2O-c0 + two linked disacharide tetrapeptide murein units (uncrosslinked, middle of chain)-c0 <-> D-Alanine-c0 + two linked disacharide tetrapeptide and tripeptide murein units (uncrosslinked, middle of chain)-c0  (cytosol)

98. 5'-nucleotidase (dIMP), EC 3.1.3.5
   dIMP-c0 + H2O-c0 -> Deoxyinosine-c0 + Phosphate-c0  (cytosol)
   Genes: NZ_KI912532_1_2383182_2383916

99. glycogen phosphorylase, EC 2.4.1.1
   branching glycogen-c0 + Phosphate-c0 <-> glycogen(n-1)branch + Glucose-1-phosphate-c0  (cytosol)
   Genes: NZ_KI912532_1_1508527_1506422

100. rxn90051_c0, EC 2.4.1.21
   4 ATP-c0 + 4 Glucose-1-phosphate-c0 + H2O-c0 -> 4 ADP-c0 + glycogen(n-1) + 4 PPi-c0  (cytosol)
   Genes: NZ_KI912532_1_1504434_1502980

101. glycogen synthase (ADPGlc), EC 2.4.1.21
   ADPglucose-c0 + glycogen(n-1) -> ADP-c0 + Glycogen-c0  (cytosol)
   Genes: NZ_KI912532_1_1504434_1502980

102. 1,4-alpha-glucan branching enzyme, EC 2.4.1.18
   Amylose <-> Glycogen-c0  (cytosol)
   Genes: NZ_KI912532_1_1513620_1515455

103. diphosphate:D-fructose-6-phosphate 1-phosphotransferase, EC 2.7.1.90
   D-fructose-6-phosphate + PPi-c0 -> D-fructose-1,6-bisphosphate-c0 + H+-c0 + Phosphate-c0  (cytosol)
   Genes: NZ_KI912532_1_3550257_3549001

104. 3-oxoacyl-[acyl-carrier-protein] synthase (n-C12:1), EC 2.3.1.179, 2.3.1.41
   cis-dec-3-enoyl-[acyl-carrier protein] + H+-c0 + Malonyl-acyl-carrierprotein--c0 -> 3-oxo-cis-dodec-5-enoyl-[acyl-carrier protein]-c0 + ACP-c0 + CO2-c0  (cytosol)
   Genes: NZ_KI912532_1_2701574_2702806 or NZ_KI912532_1_937636_936392

105. acyl-[acyl-carrier-protein] synthetase  (n-C8:0), EC 6.2.1.20
   ACP-c0 + ATP-c0 + octanoate-c0 -> AMP-c0 + Octanoyl-ACP + H+-c0 + PPi-c0  (cytosol)
   Genes: NZ_KI912532_1_588056_586215

106. 3-oxoacyl-[acyl-carrier-protein] synthase (n-C14:1), EC 2.3.1.179, 2.3.1.41
   cis-dodec-5-enoyl-[acyl-carrier protein] + H+-c0 + Malonyl-acyl-carrierprotein--c0 -> 3-oxo-cis-myristol-7-eoyl-[acyl-carrier protein]-c0 + ACP-c0 + CO2-c0  (cytosol)
   Genes: NZ_KI912532_1_2701574_2702806 or NZ_KI912532_1_937636_936392

107. fatty-acyl-ACP synthase (n-C18:0ACP), mitochondrial
   Palmitoyl-ACP + 3 H+-c0 + Malonyl-acyl-carrierprotein--c0 + 2 NADPH-c0 <-> ACP-c0 + CO2-c0 + Octadecanoyl-ACP + H2O-c0 + 2 NADP-c0  (cytosol)

108. isoheptadecanoyl-phosphatidylserine decarboxylase, EC 4.1.1.65
   Diisoheptadecanoylphosphatidylserine + 2 H+-c0 <-> CO2-c0 + Diisoheptadecanoylphosphatidylethanolamine  (cytosol)
   Genes: NZ_KI912532_1_2226092_2225259

109. anteisoheptadecanoyl-phosphatidylserine decarboxylase, EC 4.1.1.65
   Dianteisoheptadecanoylphosphatidylserine + 2 H+-c0 <-> CO2-c0 + Dianteisoheptadecanoylphosphatidylethanolamine  (cytosol)
   Genes: NZ_KI912532_1_2226092_2225259

110. isotetradecanoyl-phosphatidylserine decarboxylase, EC 4.1.1.65
   Diisotetradecanoylphosphatidylserine + 2 H+-c0 <-> CO2-c0 + Diisotetradecanoylphosphatidylethanolamine  (cytosol)
   Genes: NZ_KI912532_1_2226092_2225259

111. isopentadecanoyl-phosphatidylserine decarboxylase, EC 4.1.1.65
   Diisopentadecanoylphosphatidylserine + 2 H+-c0 <-> CO2-c0 + Diisopentadecanoylphosphatidylethanolamine  (cytosol)
   Genes: NZ_KI912532_1_2226092_2225259

112. anteisopentadecanoyl-phosphatidylserine decarboxylase, EC 4.1.1.65
   Dianteisopentadecanoylphosphatidylserine + 2 H+-c0 <-> CO2-c0 + Dianteisopentadecanoylphosphatidylethanolamine  (cytosol)
   Genes: NZ_KI912532_1_2226092_2225259

113. isohexadecanoyl-phosphatidylserine decarboxylase, EC 4.1.1.65
   Diisohexadecanoylphosphatidylserine + 2 H+-c0 <-> CO2-c0 + Diisohexadecanoylphosphatidylethanolamine  (cytosol)
   Genes: NZ_KI912532_1_2226092_2225259

114. 2-oxoglutarate synthase, EC 1.2.7.3, 1.2.7.9
   CO2-c0 + 2 Reducedferredoxin-c0 + H+-c0 + Succinyl-CoA-c0 -> 2-Oxoglutarate-c0 + CoA-c0 + 2 Oxidizedferredoxin-c0  (cytosol) Closed in the default model.

115. formate dehydrogenase (ferredoxin), EC 1.17.99.7
   CO2-c0 + 2 Reducedferredoxin-c0 + H+-c0 -> 2 Oxidizedferredoxin-c0 + Formate-c0  (cytosol)
   Genes: NZ_KI912532_1_1669577_1672087 or NZ_KI912532_1_1843275_1845398

116. nucleoside-triphosphatase (dITP), EC 3.6.1.15
   dITP-c0 + H2O-c0 -> dIDP-c0 + H+-c0 + Phosphate-c0  (cytosol)

117. 3-oxoacyl-[acyl-carrier-protein] synthase (n-C16:1), EC 2.3.1.179, 2.3.1.41
   Tetradecenoyl-ACP + H+-c0 + Malonyl-acyl-carrierprotein--c0 -> 3-oxo-cis-palm-9-eoyl-[acyl-carrier protein]-c0 + ACP-c0 + CO2-c0  (cytosol)
   Genes: NZ_KI912532_1_2701574_2702806 or NZ_KI912532_1_937636_936392

118. 3-oxoacyl-[acyl-carrier-protein] synthase (n-C18:0), EC 2.3.1.179, 2.3.1.41
   Palmitoyl-ACP + H+-c0 + Malonyl-acyl-carrierprotein--c0 -> 3-Oxooctadecanoyl-[acyl-carrier protein]-c0 + ACP-c0 + CO2-c0  (cytosol)
   Genes: NZ_KI912532_1_2701574_2702806 or NZ_KI912532_1_937636_936392

119. 3-oxoacyl-[acyl-carrier-protein] synthase (n-C18:1), EC 2.3.1.179, 2.3.1.41
   Hexadecenoyl-ACP + H+-c0 + Malonyl-acyl-carrierprotein--c0 -> 3-oxo-cis-vacc-11-enoyl-[acyl-carrier protein]-c0 + ACP-c0 + CO2-c0  (cytosol)
   Genes: NZ_KI912532_1_2701574_2702806 or NZ_KI912532_1_937636_936392

120. enoyl-[acyl-carrier-protein] reductase (NADH) (n-C12:1), EC 1.3.1.9
   H+-c0 + NADH-c0 + trans-3-cis-5-dodecenoyl-[acyl-carrier protein]-c0 -> cis-dodec-5-enoyl-[acyl-carrier protein] + NAD-c0  (cytosol)
   Genes: NZ_KI912532_1_1936474_1935722 or NZ_KI912532_1_2784610_2785392

121. Alditol:NAD+ 1-oxidoreductase, EC 1.1.1.21, 1.1.1.139
   Alditol + NAD-c0 -> Aldose + H+-c0 + NADH-c0  (cytosol)
   Genes: NZ_KI912532_1_2258826_2259962 Closed in the default model.

122. enoyl-[acyl-carrier-protein] reductase (NADPH) (n-C12:1), EC 1.3.1.10, 1.3.1.104, 1.3.1.39
   H+-c0 + NADPH-c0 + trans-3-cis-5-dodecenoyl-[acyl-carrier protein]-c0 -> cis-dodec-5-enoyl-[acyl-carrier protein] + NADP-c0  (cytosol)
   Genes: NZ_KI912532_1_2784610_2785392

123. (3R)-3-Hydroxyacyl-CoA:NADP+ oxidoreductase, EC 1.1.1.36
   3-Oxodecanoyl-CoA-c0 + H+-c0 + NADPH-c0 <-> (R)-Hydroxydecanoyl-CoA-c0 + NADP-c0  (cytosol)
   Genes: NZ_KI912532_1_2270378_2272243

124. (R)-Hydroxyacyl-CoA:NADP oxidoreductase, EC 1.1.1.36
   3-Oxododecanoyl-CoA-c0 + H+-c0 + NADPH-c0 <-> (R)-3-Hydroxydodecanoyl-CoA-c0 + NADP-c0  (cytosol)
   Genes: NZ_KI912532_1_2270378_2272243

125. (3R)-3-Hydroxyacyl-CoA:NADP+ oxidoreductase, EC 1.1.1.36
   3-Oxotetradecanoyl-CoA-c0 + H+-c0 + NADPH-c0 <-> (R)-3-hydroxytetradecanoyl-coa-c0 + NADP-c0  (cytosol)
   Genes: NZ_KI912532_1_2270378_2272243

126. (3R)-3-Hydroxyacyl-CoA:NADP+ oxidoreductase, EC 1.1.1.36
   3-Oxohexanoyl-CoA-c0 + H+-c0 + NADPH-c0 <-> (R)-Hydroxyhexanoyl-CoA-c0 + NADP-c0  (cytosol)
   Genes: NZ_KI912532_1_2270378_2272243

127. (3R)-3-Hydroxyacyl-CoA:NADP+ oxidoreductase, EC 1.1.1.36
   3-Oxooctanoyl-CoA-c0 + H+-c0 + NADPH-c0 <-> (R)-Hydroxyoctanoyl-CoA-c0 + NADP-c0  (cytosol)
   Genes: NZ_KI912532_1_2270378_2272243

128. D-glucose-6-phosphate:NADP+ 1-oxidoreductase, EC 1.1.1.49
   alpha-D-Glucose 6-phosphate-c0 + NADP-c0 <-> 6-phospho-D-glucono-1-5-lactone-c0 + H+-c0 + NADPH-c0  (cytosol)

129. enoyl-[acyl-carrier-protein] reductase (NADH) (n-C14:1), EC 1.3.1.9
   H+-c0 + NADH-c0 + trans-3-cis-7-myristoleoyl-[acyl-carrier protein]-c0 -> Tetradecenoyl-ACP + NAD-c0  (cytosol)
   Genes: NZ_KI912532_1_1936474_1935722 or NZ_KI912532_1_2784610_2785392

130. 3-hydroxyacyl-CoA dehydrogenase (3-oxooctadecanoyl-CoA), EC 1.1.1.35
   (S)-3-Hydroxyoctadecanoyl-CoA-c0 + NAD-c0 -> 3-Oxostearoyl-CoA-c0 + H+-c0 + NADH-c0  (cytosol)
   Genes: NZ_KI912532_1_2270363_2272231

131. enoyl-[acyl-carrier-protein] reductase (NADPH) (n-C14:1), EC 1.3.1.10, 1.3.1.104, 1.3.1.39
   H+-c0 + NADPH-c0 + trans-3-cis-7-myristoleoyl-[acyl-carrier protein]-c0 -> Tetradecenoyl-ACP + NADP-c0  (cytosol)
   Genes: NZ_KI912532_1_2784610_2785392